# Biosynthesis of cofactors - Microcystis panniformis (part 2 of 2)
KEGG pathway mpk01240
Organism: Microcystis panniformis (Prokaryotes > Bacteria > Cyanobacteriota > Microcystis)
The steps and any description are KEGG's general ones. This genome's genes are matched to them by orthology.

[De novo pyrimidine biosynthesis, glutamine (+ PRPP) => UMP (module M00051, partly present)]
4) (S)-Dihydroorotate => Orotate. (S)-Dihydroorotate + Fumarate <=> Orotate + Succinate (R01867, EC 1.3.98.1). Catalysed by dihydroorotate dehydrogenase (fumarate): VL20_5511. Alternatively: (S)-Dihydroorotate + Quinone <=> Orotate + Hydroquinone (R01868, EC 1.3.5.2). Catalysed by dihydroorotate dehydrogenase: VL20_4630.
5) Orotate + 5-Phospho-alpha-D-ribose 1-diphosphate => Orotidine 5'-phosphate. Orotidine 5'-phosphate + Diphosphate <=> Orotate + 5-Phospho-alpha-D-ribose 1-diphosphate (R01870, EC 2.4.2.10). Catalysed by orotate phosphoribosyltransferase: VL20_306; uridine monophosphate synthetase: VL20_5217.
6) Orotidine 5'-phosphate => UMP. Orotidine 5'-phosphate <=> UMP + CO2 (R00965, EC 4.1.1.23). Catalysed by orotidine-5'-phosphate decarboxylase: VL20_5531; uridine monophosphate synthetase: VL20_5217.

[Phylloquinone biosynthesis, chorismate (+ phytyl-PP) => phylloquinol (module M00932, partly present)]
1) Chorismate <=> Isochorismate. Reaction R01717. No gene is listed for this step.
2) Isochorismate => 2-Succinyl-5-enolpyruvyl-6-hydroxy-3-cyclohexene-1-carboxylate. Isochorismate + 2-Oxoglutarate <=> 2-Succinyl-5-enolpyruvyl-6-hydroxy-3-cyclohexene-1-carboxylate + CO2 (R08165, EC 2.2.1.9). Catalysed by 2-succinyl-5-enolpyruvyl-6-hydroxy-3-cyclohexene-1-carboxylate synthase: VL20_4258.
3) 2-Succinyl-5-enolpyruvyl-6-hydroxy-3-cyclohexene-1-carboxylate => (1R,6R)-6-Hydroxy-2-succinylcyclohexa-2,4-diene-1-carboxylate. Reaction R08166. No gene is listed for this step.
4) (1R,6R)-6-Hydroxy-2-succinylcyclohexa-2,4-diene-1-carboxylate => 2-Succinylbenzoate. 2-Succinylbenzoate + H2O <=> (1R,6R)-6-Hydroxy-2-succinylcyclohexa-2,4-diene-1-carboxylate (R04031, EC 4.2.1.113). Catalysed by o-succinylbenzoate synthase: VL20_1389.
5) 2-Succinylbenzoate => 2-Succinylbenzoyl-CoA. ATP + 2-Succinylbenzoate + CoA <=> AMP + Diphosphate + 2-Succinylbenzoyl-CoA (R04030, EC 6.2.1.26). Catalysed by o-succinylbenzoate---CoA ligase: VL20_1390.
6) 2-Succinylbenzoyl-CoA => 1,4-Dihydroxy-2-naphthoyl-CoA. Reaction R07263. No gene is listed for this step.
7) 1,4-Dihydroxy-2-naphthoyl-CoA => 1,4-Dihydroxy-2-naphthoate. 1,4-Dihydroxy-2-naphthoyl-CoA + H2O <=> 1,4-Dihydroxy-2-naphthoate + CoA (R07262, EC 3.1.2.28). Catalysed by 1,4-dihydroxy-2-naphthoyl-CoA hydrolase: VL20_1046.
8) 1,4-Dihydroxy-2-naphthoate => 2-Carboxy-1,4-naphthoquinone. Reaction R12254. No gene is listed for this step.
9) 2-Carboxy-1,4-naphthoquinone + Phytyl diphosphate => 2-Phytyl-1,4-naphthoquinone. Phytyl diphosphate + 2-Carboxy-1,4-naphthoquinone <=> 2-Phytyl-1,4-naphthoquinone + Diphosphate + CO2 (R12255, EC 2.5.1.130). Catalysed by 2-carboxy-1,4-naphthoquinone phytyltransferase: VL20_5668.
10) 2-Phytyl-1,4-naphthoquinone => Demethylphylloquinol. 2-Phytyl-1,4-naphthoquinone + NADPH + H+ <=> Demethylphylloquinol + NADP+ (R11061, EC 1.6.5.12). Catalysed by demethylphylloquinone reductase: VL20_2143, VL20_2695.
11) Demethylphylloquinol => Phylloquinol. Demethylphylloquinol + S-Adenosyl-L-methionine <=> Phylloquinol + S-Adenosyl-L-homocysteine (R04994, EC 2.1.1.329). Catalysed by demethylphylloquinol methyltransferase: VL20_5484.

[Cobalamin biosynthesis, aerobic, uroporphyrinogen III => precorrin 2 => cobyrinate a,c-diamide (module M00925, partly present)]
1) Uroporphyrinogen III => Precorrin 2. Reaction R03194 (VL20_3381, VL20_414), as in step 1 of module M00924.
2) Precorrin 2 => Precorrin 3A. S-Adenosyl-L-methionine + Precorrin 2 <=> S-Adenosyl-L-homocysteine + Precorrin 3A + H+ (R03948, EC 2.1.1.130). Catalysed by precorrin-2/cobalt-factor-2 C20-methyltransferase: VL20_536.
3) Precorrin 3A => Precorrin 3B. Reaction R05217. No gene is listed for this step.
4) Precorrin 3B => Precorrin 4. Reaction R05180. No gene is listed for this step.
5) Precorrin 4 => Precorrin 5. S-Adenosyl-L-methionine + Precorrin 4 <=> S-Adenosyl-L-homocysteine + Precorrin 5 (R05181, EC 2.1.1.133). Catalysed by precorrin-4/cobalt-precorrin-4 C11-methyltransferase: VL20_4352.
6) Precorrin 5 => Precorrin 6X. Reaction R05219. No gene is listed for this step.
7) Precorrin 6X => Precorrin 6Y. Precorrin 6Y + NADP+ <=> Precorrin 6X + NADPH + H+ (R05150, EC 1.3.1.54). Catalysed by precorrin-6A/cobalt-precorrin-6A reductase: VL20_5470.
8) Precorrin 6Y => Precorrin 8X. Reaction R05149. No gene is listed for this step.
9) Precorrin 8X <=> Hydrogenobyrinate (R05177, EC 5.4.99.61). Catalysed by precorrin-8X/cobalt-precorrin-8 methylmutase: VL20_535.
10) Hydrogenobyrinate => Hydrogenobyrinate a,c diamide. Hydrogenobyrinate + 2 L-Glutamine + 2 ATP + 2 H2O <=> Hydrogenobyrinate a,c diamide + 2 Orthophosphate + 2 L-Glutamate + 2 ADP (R05224, EC 6.3.5.9). Catalysed by cobyrinic acid a,c-diamide synthase: VL20_1372.
11) Hydrogenobyrinate a,c diamide => Cob(II)yrinate a,c diamide. Hydrogenobyrinate a,c diamide + Cobalt ion + ATP + H2O <=> Cob(II)yrinate a,c diamide + Orthophosphate + ADP + H+ (R05227, EC 6.6.1.2). Catalysed by cobaltochelatase CobN: VL20_2598.

[Riboflavin biosynthesis, plants and bacteria, GTP => riboflavin/FMN/FAD (module M00125, partly present)]
1) GTP => 2,5-Diamino-6-(5-phospho-D-ribosylamino)pyrimidin-4(3H)-one. GTP + 4 H2O <=> Formate + 2,5-Diamino-6-(5-phospho-D-ribosylamino)pyrimidin-4(3H)-one + 2 Orthophosphate (R00425, EC 3.5.4.25). Catalysed by 3,4-dihydroxy 2-butanone 4-phosphate synthase / GTP cyclohydrolase II: VL20_4030.
2) 2,5-Diamino-6-(5-phospho-D-ribosylamino)pyrimidin-4(3H)-one => 5-Amino-6-(5'-phosphoribosylamino)uracil. Reaction R03459. No gene is listed for this step.
3) 5-Amino-6-(5'-phosphoribosylamino)uracil => 5-Amino-6-(5'-phospho-D-ribitylamino)uracil. Reaction R03458. No gene is listed for this step.
4) 5-Amino-6-(5'-phospho-D-ribitylamino)uracil => 5-Amino-6-(1-D-ribitylamino)uracil. Reaction R07280. No gene is listed for this step.
5) New starting compound: D-Ribulose 5-phosphate => L-3,4-Dihydroxybutan-2-one 4-phosphate. D-Ribulose 5-phosphate <=> L-3,4-Dihydroxybutan-2-one 4-phosphate + Formate (R07281, EC 4.1.99.12). Catalysed by 3,4-dihydroxy 2-butanone 4-phosphate synthase / GTP cyclohydrolase II: VL20_4030.
6) 5-Amino-6-(1-D-ribitylamino)uracil + L-3,4-Dihydroxybutan-2-one 4-phosphate => 6,7-Dimethyl-8-(D-ribityl)lumazine. 5-Amino-6-(1-D-ribitylamino)uracil + L-3,4-Dihydroxybutan-2-one 4-phosphate <=> 6,7-Dimethyl-8-(D-ribityl)lumazine + 2 H2O + Orthophosphate (R04457, EC 2.5.1.78). Catalysed by 6,7-dimethyl-8-ribityllumazine synthase: VL20_2031.
7) 6,7-Dimethyl-8-(D-ribityl)lumazine => Riboflavin. 2 6,7-Dimethyl-8-(D-ribityl)lumazine <=> Riboflavin + 5-Amino-6-(1-D-ribitylamino)uracil (R00066, EC 2.5.1.9). Catalysed by riboflavin synthase: VL20_2974.
8) Riboflavin => FMN. ATP + Riboflavin <=> ADP + FMN (R00549, EC 2.7.1.26). Catalysed by riboflavin kinase / FMN adenylyltransferase: VL20_4889.
9) FMN => FAD. ATP + FMN <=> Diphosphate + FAD (R00161, EC 2.7.7.2). Catalysed by riboflavin kinase / FMN adenylyltransferase: VL20_4889.

[Thiamine biosynthesis, prokaryotes, AIR (+ DXP/glycine) => TMP/TPP (module M00895, partly present)]
1) Sulfur-carrier protein => Adenylyl-[sulfur-carrier protein]. Reaction R07459. No gene is listed for this step.
2) Adenylyl-[sulfur-carrier protein] => Thiocarboxy-[sulfur-carrier protein]. Reaction R07461. No gene is listed for this step.
3) New starting compound: Glycine => Iminoglycine. Glycine + Oxygen <=> Iminoglycine + Hydrogen peroxide (R07463, EC 1.4.3.19). Catalysed by glycine oxidase: VL20_1710.
4) 1-Deoxy-D-xylulose 5-phosphate + Iminoglycine + Thiocarboxy-[sulfur-carrier protein] => 2-[(2R,5Z)-2-Carboxy-4-methylthiazol-5(2H)-ylidene]ethyl phosphate. 1-Deoxy-D-xylulose 5-phosphate + Iminoglycine + Thiocarboxy-[sulfur-carrier protein] <=> 2-[(2R,5Z)-2-Carboxy-4-methylthiazol-5(2H)-ylidene]ethyl phosphate + Sulfur-carrier protein + 2 H2O (R10247, EC 2.8.1.10). Catalysed by thiazole synthase: VL20_4129.
5) 2-[(2R,5Z)-2-Carboxy-4-methylthiazol-5(2H)-ylidene]ethyl phosphate => 2-(2-Carboxy-4-methylthiazol-5-yl)ethyl phosphate. Reaction R09977. No gene is listed for this step.
6) New starting compound: Aminoimidazole ribotide => 4-Amino-2-methyl-5-(phosphooxymethyl)pyrimidine. Aminoimidazole ribotide + S-Adenosyl-L-methionine <=> 4-Amino-2-methyl-5-(phosphooxymethyl)pyrimidine + 5'-Deoxyadenosine + L-Methionine + Formate + CO (R03472, EC 4.1.99.17). Catalysed by phosphomethylpyrimidine synthase: VL20_2656.
7) 4-Amino-2-methyl-5-(phosphooxymethyl)pyrimidine => 4-Amino-5-hydroxymethyl-2-methylpyrimidine diphosphate. ATP + 4-Amino-2-methyl-5-(phosphooxymethyl)pyrimidine <=> ADP + 4-Amino-5-hydroxymethyl-2-methylpyrimidine diphosphate (R04509, EC 2.7.4.7). Catalysed by hydroxymethylpyrimidine/phosphomethylpyrimidine kinase: VL20_4283.
8) 4-Amino-5-hydroxymethyl-2-methylpyrimidine diphosphate + 2-(2-Carboxy-4-methylthiazol-5-yl)ethyl phosphate => Thiamin monophosphate. 4-Amino-5-hydroxymethyl-2-methylpyrimidine diphosphate + 2-(2-Carboxy-4-methylthiazol-5-yl)ethyl phosphate <=> Thiamin monophosphate + Diphosphate + CO2 (R10712, EC 2.5.1.3). Catalysed by thiamine-phosphate pyrophosphorylase: VL20_2743.
9) Thiamin monophosphate => Thiamin diphosphate. Reaction R00617. No gene is listed for this step.

[Pantothenate biosynthesis, valine/L-aspartate => pantothenate (module M00119, partly present)]
1) L-Valine <=> 3-Methyl-2-oxobutanoic acid. L-Valine + 2-Oxoglutarate <=> 3-Methyl-2-oxobutanoic acid + L-Glutamate (R01214, EC 2.6.1.42). Catalysed by branched-chain amino acid aminotransferase: VL20_5615.
2) 3-Methyl-2-oxobutanoic acid => 2-Dehydropantoate. 5,10-Methylenetetrahydrofolate + 3-Methyl-2-oxobutanoic acid + H2O <=> Tetrahydrofolate + 2-Dehydropantoate (R01226, EC 2.1.2.11). Catalysed by 3-methyl-2-oxobutanoate hydroxymethyltransferase: VL20_409.
3) 2-Dehydropantoate => (R)-Pantoate. Reaction R02472. No gene is listed for this step.
4) New starting compound: L-Aspartate => beta-Alanine. L-Aspartate <=> beta-Alanine + CO2 (R00489, EC 4.1.1.11). Catalysed by aspartate 1-decarboxylase: VL20_5467.
5) (R)-Pantoate + beta-Alanine => Pantothenate. ATP + (R)-Pantoate + beta-Alanine <=> AMP + Diphosphate + Pantothenate (R02473, EC 6.3.2.1). Catalysed by pantoate ligase / CMP/dCMP kinase: VL20_6398.

[Further reactions]
* Chorismate <=> 4-Hydroxybenzoate. 4-Hydroxybenzoate + Pyruvate <=> Chorismate (R01302, EC 4.1.3.40). Catalysed by chorismate lyase: VL20_1079.
* 4-Hydroxybenzoate + all-trans-Polyprenyl diphosphate => 4-Hydroxy-3-polyprenylbenzoate. all-trans-Polyprenyl diphosphate + 4-Hydroxybenzoate <=> 4-Hydroxy-3-polyprenylbenzoate + Diphosphate (R05000, EC 2.5.1.39). Catalysed by 4-hydroxybenzoate polyprenyltransferase: VL20_1143.
* 4-Hydroxy-3-polyprenylbenzoate => 2-Polyprenylphenol. 2-Polyprenylphenol + CO2 <=> 4-Hydroxy-3-polyprenylbenzoate (R04985, EC 4.1.1.98). Catalysed by 4-hydroxy-3-polyprenylbenzoate decarboxylase: VL20_3307; flavin prenyltransferase: VL20_3444.
* 2-Polyprenyl-6-methoxyphenol => 2-Methoxy-6-all-trans-polyprenyl-1,4-benzoquinol. 2-Polyprenyl-6-methoxyphenol + Oxygen <=> 2-Methoxy-6-all-trans-polyprenyl-1,4-benzoquinol + H2O (R12658, EC 1.14.13.-). Catalysed by 2-octaprenyl-6-methoxyphenol hydroxylase: VL20_4037.
* Coproporphyrin III => Fe-coproporphyrin III. Fe-coproporphyrin III + 2 H+ <=> Coproporphyrin III + Fe2+ (R11329, EC 4.99.1.9). Catalysed by protoporphyrin/coproporphyrin ferrochelatase: VL20_3181.
* 3-Methoxy-4-hydroxy-5-polyprenylbenzoate => 2-Polyprenyl-6-methoxyphenol. 3-Methoxy-4-hydroxy-5-polyprenylbenzoate <=> 2-Polyprenyl-6-methoxyphenol + CO2 (R08772, EC 4.1.1.130). Catalysed by 4-hydroxy-3-methoxy-5-polyprenylbenzoate decarboxylase: VL20_3664.
* D-Fructose 6-phosphate => D-Mannose 6-phosphate. D-Mannose 6-phosphate <=> D-Fructose 6-phosphate (R00772, EC 5.3.1.8). Catalysed by mannose-6-phosphate isomerase: VL20_3563, VL20_4820.
* D-Mannose 1-phosphate => GDP-mannose. GTP + D-Mannose 1-phosphate <=> Diphosphate + GDP-mannose (R00885, EC 2.7.7.13). Catalysed by mannose-1-phosphate guanylyltransferase: VL20_2516.
* 7,8-Dihydroneopterin => 6-(Hydroxymethyl)-7,8-dihydropterin. 7,8-Dihydroneopterin <=> Glycolaldehyde + 6-(Hydroxymethyl)-7,8-dihydropterin (R03504, EC 4.1.2.25). Catalysed by 7,8-dihydroneopterin aldolase/epimerase/oxygenase: VL20_569.
* 6-(Hydroxymethyl)-7,8-dihydropterin => Dihydropteroate. 6-(Hydroxymethyl)-7,8-dihydropterin + 4-Aminobenzoate <=> Dihydropteroate + H2O (R03066, EC 2.5.1.15). Catalysed by dihydropteroate synthase: VL20_1128.
* 6-Hydroxymethyl-7,8-dihydropterin diphosphate => Dihydropteroate. 6-Hydroxymethyl-7,8-dihydropterin diphosphate + 4-Aminobenzoate <=> Diphosphate + Dihydropteroate (R03067, EC 2.5.1.15). Catalysed by dihydropteroate synthase: VL20_1128.
* Dihydropteroate => Dihydrofolate. ATP + Dihydropteroate + L-Glutamate <=> ADP + Orthophosphate + Dihydrofolate (R02237, EC 6.3.2.12, 6.3.2.17). Catalysed by dihydrofolate synthase / folylpolyglutamate synthase: VL20_4628.
* D-Glucose 1-phosphate => UDP-glucose. UTP + D-Glucose 1-phosphate <=> Diphosphate + UDP-glucose (R00289, EC 2.7.7.9). Catalysed by UTP---glucose-1-phosphate uridylyltransferase: VL20_2516.
* UDP-glucose => UDP-glucuronate. UDP-glucose + H2O + 2 NAD+ <=> UDP-glucuronate + 2 NADH + 2 H+ (R00286, EC 1.1.1.22). Catalysed by UDPglucose 6-dehydrogenase: VL20_4444.
* 3-Amino-2-oxopropyl phosphate => Pyridoxine phosphate. 3-Amino-2-oxopropyl phosphate + 1-Deoxy-D-xylulose 5-phosphate <=> Pyridoxine phosphate + Orthophosphate + 2 H2O (R05838, EC 2.6.99.2). Catalysed by pyridoxine 5-phosphate synthase: VL20_3908.
* Pyridoxine phosphate => Pyridoxal phosphate. Pyridoxine phosphate + Oxygen <=> Hydrogen peroxide + Pyridoxal phosphate (R00278, EC 1.4.3.5). Catalysed by pyridoxamine 5'-phosphate oxidase: VL20_911.
* 5-Amino-6-(1-D-ribitylamino)uracil => 5-Amino-5-(4-hydroxybenzyl)-6-(D-ribitylimino)-5,6-dihydrouracil. 5-Amino-6-(1-D-ribitylamino)uracil + L-Tyrosine + S-Adenosyl-L-methionine <=> 5-Amino-5-(4-hydroxybenzyl)-6-(D-ribitylimino)-5,6-dihydrouracil + Iminoglycine + L-Methionine + 5'-Deoxyadenosine (R12161, EC 2.5.1.147). Catalysed by 5-amino-6-(D-ribitylamino)uracil---L-tyrosine 4-hydroxyphenyl transferase: VL20_2553.
* 5-Amino-5-(4-hydroxybenzyl)-6-(D-ribitylimino)-5,6-dihydrouracil => 7,8-Didemethyl-8-hydroxy-5-deazariboflavin. 5-Amino-5-(4-hydroxybenzyl)-6-(D-ribitylimino)-5,6-dihydrouracil + S-Adenosyl-L-methionine <=> 7,8-Didemethyl-8-hydroxy-5-deazariboflavin + Ammonia + L-Methionine + 5'-Deoxyadenosine (R12162, EC 4.3.1.32). Catalysed by 7,8-didemethyl-8-hydroxy-5-deazariboflavin synthase: VL20_1284.
* 7,8-Diaminononanoate => Dethiobiotin. ATP + 7,8-Diaminononanoate + CO2 <=> ADP + Orthophosphate + Dethiobiotin (R03182, EC 6.3.3.3). Catalysed by dethiobiotin synthetase: VL20_5863, VL20_5864.
* (2R)-O-Phospho-3-sulfolactate => (2R)-3-Sulfolactate. (2R)-O-Phospho-3-sulfolactate + H2O <=> (2R)-3-Sulfolactate + Orthophosphate (R05789, EC 3.1.3.71). Catalysed by 2-phosphosulfolactate phosphatase: VL20_4627.
* 3-Aminopropanal => beta-Alanine. 3-Aminopropanal + NAD+ + H2O <=> beta-Alanine + NADH + H+ (R00904, EC 1.2.1.3). Catalysed by aldehyde dehydrogenase (NAD+): VL20_6276.
* 5,10-Methylenetetrahydrofolate <=> 5,10-Methenyltetrahydrofolate. 5,10-Methylenetetrahydrofolate + NADP+ <=> 5,10-Methenyltetrahydrofolate + NADPH (R01220, EC 1.5.1.5). Catalysed by methylenetetrahydrofolate dehydrogenase (NADP+) / methenyltetrahydrofolate cyclohydrolase: VL20_5921.
* 5,10-Methenyltetrahydrofolate <=> 10-Formyltetrahydrofolate. 5,10-Methenyltetrahydrofolate + H2O <=> 10-Formyltetrahydrofolate + H+ (R01655, EC 3.5.4.9). Catalysed by methylenetetrahydrofolate dehydrogenase (NADP+) / methenyltetrahydrofolate cyclohydrolase: VL20_5921.
* gamma-L-Glutamyl-L-cysteine => Glutathione. ATP + gamma-L-Glutamyl-L-cysteine + Glycine <=> ADP + Orthophosphate + Glutathione (R00497, EC 6.3.2.3). Catalysed by glutathione synthase: VL20_122.
* 2-Methyl-6-solanyl-1,4-benzoquinol => Plastoquinol-9. S-Adenosyl-L-methionine + 2-Methyl-6-solanyl-1,4-benzoquinol <=> S-Adenosyl-L-homocysteine + Plastoquinol-9 (R10709, EC 2.1.1.295). Catalysed by MPBQ/MSBQ methyltransferase: VL20_1779, VL20_6363.
* Chorismate => 4-Amino-4-deoxychorismate. Chorismate + L-Glutamine <=> 4-Amino-4-deoxychorismate + L-Glutamate (R01716, EC 2.6.1.85). Catalysed by para-aminobenzoate synthetase component I: VL20_5432.
* 4-Amino-4-deoxychorismate => 4-Aminobenzoate. 4-Amino-4-deoxychorismate <=> 4-Aminobenzoate + Pyruvate (R05553, EC 4.1.3.38). Catalysed by 4-amino-4-deoxychorismate lyase: VL20_5607.
* Heme => Heme O. Heme + H2O + trans,trans-Farnesyl diphosphate <=> Heme O + Diphosphate (R07411, EC 2.5.1.141). Catalysed by heme o synthase: VL20_3860.
* Heme O => Heme A. Heme O + H2O + 2 Acceptor <=> Heme A + 2 Reduced acceptor (R07412, EC 1.17.99.9). Catalysed by heme a synthase: VL20_3861.
* GTP => 7,8-Dihydroneopterin 3'-triphosphate. GTP + H2O <=> 7,8-Dihydroneopterin 3'-triphosphate + Formate (R00424, EC 3.5.4.16). Catalysed by GTP cyclohydrolase IA: VL20_3854, VL20_4225.
* 7,8-Dihydroneopterin 3'-triphosphate => 6-Pyruvoyltetrahydropterin. 7,8-Dihydroneopterin 3'-triphosphate <=> 6-Pyruvoyltetrahydropterin + Triphosphate (R04286, EC 4.2.3.12). Catalysed by 6-pyruvoyltetrahydropterin/6-carboxytetrahydropterin synthase: VL20_3345.
* 4-Methyl-5-(2-phosphooxyethyl)thiazole + 4-Amino-5-hydroxymethyl-2-methylpyrimidine diphosphate => Thiamin monophosphate. 4-Amino-5-hydroxymethyl-2-methylpyrimidine diphosphate + 4-Methyl-5-(2-phosphooxyethyl)thiazole <=> Diphosphate + Thiamin monophosphate (R03223, EC 2.5.1.3). Catalysed by thiamine-phosphate pyrophosphorylase: VL20_2743.
* NAD+ => NADP+. ATP + NAD+ <=> ADP + NADP+ (R00104, EC 2.7.1.23). Catalysed by NAD+ kinase: VL20_1135, VL20_2654.
* Tetrahydrofolate <=> THF-L-glutamate. ATP + Tetrahydrofolate + L-Glutamate <=> ADP + Orthophosphate + THF-L-glutamate (R00942, EC 6.3.2.17). Catalysed by dihydrofolate synthase / folylpolyglutamate synthase: VL20_4628.
* Thiamine => 5-(2-Hydroxyethyl)-4-methylthiazole + 4-Amino-5-hydroxymethyl-2-methylpyrimidine. Thiamine + H2O <=> 4-Amino-5-hydroxymethyl-2-methylpyrimidine + 5-(2-Hydroxyethyl)-4-methylthiazole + H+ (R02133, EC 3.5.99.2). Catalysed by thiaminase (transcriptional activator TenA): VL20_3400.
* 4-Amino-5-hydroxymethyl-2-methylpyrimidine => 4-Amino-2-methyl-5-(phosphooxymethyl)pyrimidine. ATP + 4-Amino-5-hydroxymethyl-2-methylpyrimidine <=> ADP + 4-Amino-2-methyl-5-(phosphooxymethyl)pyrimidine (R03471, EC 2.7.1.49). Catalysed by hydroxymethylpyrimidine/phosphomethylpyrimidine kinase: VL20_4283.
* Enzyme N6-(dihydrolipoyl)lysine <=> Enzyme N6-(lipoyl)lysine. Enzyme N6-(dihydrolipoyl)lysine + NAD+ <=> Enzyme N6-(lipoyl)lysine + NADH + H+ (R07618, EC 1.8.1.4). Catalysed by dihydrolipoyl dehydrogenase: VL20_5845.
* L-Methionine => S-Adenosyl-L-methionine. Orthophosphate + Diphosphate + S-Adenosyl-L-methionine <=> ATP + L-Methionine + H2O (R00177, EC 2.5.1.6). Catalysed by S-adenosylmethionine synthetase: VL20_6010.
* Cob(I)alamin => Cobamide coenzyme. ATP + Cob(I)alamin <=> Triphosphate + Cobamide coenzyme (R01492, EC 2.5.1.17). Catalysed by cob(I)alamin adenosyltransferase: VL20_4054.
* 3-(4-Hydroxyphenyl)pyruvate => Homogentisate. 3-(4-Hydroxyphenyl)pyruvate + Oxygen <=> Homogentisate + CO2 (R02521, EC 1.13.11.27). Catalysed by 4-hydroxyphenylpyruvate dioxygenase: VL20_3085.
* L-Cysteine => [Enzyme]-S-sulfanylcysteine. [Enzyme]-cysteine + L-Cysteine <=> [Enzyme]-S-sulfanylcysteine + L-Alanine (R07460, EC 2.8.1.7). Catalysed by cysteine desulfurase: VL20_1392, VL20_4120.
* Octanoic acid => [Lipoyl-carrier protein E2]-N6-octanoyl-L-lysine. ATP + Octanoic acid + Lipoyl-carrier protein E2 <=> [Lipoyl-carrier protein E2]-N6-octanoyl-L-lysine + AMP + Diphosphate (R12429, EC 6.3.1.20). Catalysed by lipoate---protein ligase: VL20_3752.
* THF-polyglutamate <=> THF-polyglutamate. ATP + THF-polyglutamate(n) + L-Glutamate <=> ADP + Orthophosphate + THF-polyglutamate(n+1) (R04241, EC 6.3.2.17). Catalysed by dihydrofolate synthase / folylpolyglutamate synthase: VL20_4628.

[Other genes on the map]
* VL20_1278: 2-amino-4-hydroxy-6-hydroxymethyldihydropteridine pyrophosphokinase [K00950; EC 2.7.6.3]

[Modules complete in this genome]
* Tocopherol/tocotorienol biosynthesis, homogentisate + phytyl/geranylgeranyl-PP => tocopherol/tocotorienol (M00112)
* Adenine ribonucleotide biosynthesis, IMP => ADP,ATP (M00049)
* Pyrimidine ribonucleotide biosynthesis, UMP => UDP/UTP,CDP/CTP (M00052)
* NAD biosynthesis, aspartate => quinolinate => NAD (M00115)
* Coenzyme A biosynthesis, pantothenate => CoA (M00120)
* Heme biosynthesis, plants and bacteria, glutamate => heme (M00121)
* Lipoic acid biosynthesis, plants and bacteria, octanoyl-ACP => dihydrolipoyl-E2/H (M00881)
* Molybdenum cofactor biosynthesis, GTP => molybdenum cofactor (M00880)
* Biotin biosynthesis, BioU pathway, pimeloyl-ACP/CoA => biotin (M00950)
